One subsystem of Path2Models BMID000000140733, a genome-scale metabolic model of Helicobacter pylori (strain ATCC 700392 / 26695): 6 reactions and 3 genes.
The model assigns no subsystems; reactions are grouped by the KEGG pathway of their KEGG reaction, so a group may be only a fragment of its pathway. Arrows are two-way because the pipeline did not curate directions.

- 2-oxoglutarate + L-phenylalanine <-> keto-phenylpyruvate + L-glutamate in the intracellular. L-Phenylalanine:2-oxoglutarate aminotransferase (EC 2.6.1.1, 2.6.1.24, 2.6.1.42, 2.6.1.5, 2.6.1.57, 2.6.1.58, 2.6.1.60, 2.6.1.7, 2.6.1.9), encoded by HP0672. KEGG R00694.
- H2O + D-phenylalanine zwitterion + an oxidized electron acceptor <-> NH4(+) + keto-phenylpyruvate + AH2 in the intracellular. D-phenylalanine:acceptor oxidoreductase (deaminating) (EC 1.4.99.1), encoded by HP0943. KEGG R01374.
- H(+) + H2O + 2-phenylacetamide <-> H(+) + NH4(+) + phenylacetate in the intracellular. 2-phenylacetamide amidohydrolase (EC 3.5.1.4), encoded by HP0294. KEGG R02540.
- H2O + NAD(+) + L-phenylalanine <-> H(+) + NADH(2-) + NH4(+) + keto-phenylpyruvate in the intracellular. L-phenylalanine:NAD+ oxidoreductase (deaminating) (EC 1.4.1.20, 1.4.1.9), encoded by HP0672. KEGG R00688.
- H2O + dioxygen + L-phenylalanine <-> NH4(+) + keto-phenylpyruvate + hydrogen peroxide in the intracellular. L-Phenylalanine:oxygen oxidoreductase (deaminating) (EC 1.4.3.2), encoded by HP0672. KEGG R00689.
- pyruvate + L-phenylalanine <-> keto-phenylpyruvate + L-alanine zwitterion in the intracellular. L-phenylalanine:pyruvate aminotransferase (EC 2.6.1.58), encoded by HP0672. KEGG R00692.

Subsystem: Phenylalanine metabolism